Cardiolipin Biosynthesis CL(i-12:0/13:0/a-21:0/i-21:0) (SMP0228131)

Organism: Homo sapiens
Category: Metabolite Pathway / Metabolic

Summary
Cardiolipin (CL) is an important component of the inner mitochondrial membrane where it constitutes about 20% of the total lipid composition. It is essential for the optimal function of numerous enzymes that are involved in mitochondrial energy metabolism (Wikipedia). Cardiolipin biosynthesis occurs mainly in the mitochondria, but there also exists an alternative synthesis route for CDP-diacylglycerol that takes place in the endoplasmic reticulum. This second route may supplement this pathway. All membrane-localized enzymes are coloured dark green in the image. First, dihydroxyacetone phosphate (or glycerone phosphate) from glycolysis is used by the cytosolic enzyme glycerol-3-phosphate dehydrogenase [NAD(+)] to synthesize sn-glycerol 3-phosphate. Second, the mitochondrial outer membrane enzyme glycerol-3-phosphate acyltransferase esterifies an acyl-group to the sn-1 position of sn-glycerol 3-phosphate to form 1-acyl-sn-glycerol 3-phosphate (lysophosphatidic acid or LPA). Third, the enzyme 1-acyl-sn-glycerol-3-phosphate acyltransferase converts LPA into phosphatidic acid (PA or 1,2-diacyl-sn-glycerol 3-phosphate) by esterifying an acyl-group to the sn-2 position of the glycerol backbone. PA is then transferred to the inner mitochondrial membrane to continue cardiolipin synthesis. Fourth, magnesium-dependent phosphatidate cytidylyltransferase catalyzes the conversion of PA into CDP-diacylglycerol. Fifth, CDP-diacylglycerol--glycerol-3-phosphate 3-phosphatidyltransferase synthesizes phosphatidylglycerophosphate (PGP). Sixth, phosphatidylglycerophosphatase and protein-tyrosine phosphatase dephosphorylates PGP to form phosphatidylglycerol (PG). Last, cardiolipin synthase catalyzes the synthesis of cardiolipin by transferring a phosphatidyl group from a second CDP-diacylglycerol to PG. It requires a divalent metal cation cofactor.

Reactions among these elements
1. Dihydroxyacetone phosphate + NADH => Glycerol 3-phosphate + NAD; enzyme: Glycerol-3-phosphate dehydrogenase [NAD(+)], cytoplasmic (GPD1)
2. Isododecanoyl-CoA + Glycerol 3-phosphate => Coenzyme A + LysoPA(i-12:0/0:0); enzyme: Glycerol-3-phosphate acyltransferase (GPAM)

Proteins
Glycerol-3-phosphate dehydrogenase [NAD(+)], cytoplasmic (GPD1, P21695); 1-Acyl-sn-glycerol-3-phosphate acyltransferase epsilon (AGPAT5, Q9NUQ2); Phosphatidate cytidylyltransferase 2 (CDS2, O95674); CDP-diacylglycerol--glycerol-3-phosphate 3-phosphatidyltransferase, mitochondrial (PGS1, Q32NB8); Phosphatidylglycerophosphatase and protein-tyrosine phosphatase 1 (PTPMT1, Q8WUK0); Cardiolipin synthase (CRLS1, Q9UJA2); Glycerol-3-phosphate acyltransferase

Genes in the diagram
GPAM

Metabolites
CDP-DG(a-21:0/i-21:0); Coenzyme A; Cytidine monophosphate; Cytidine triphosphate; Dihydroxyacetone phosphate; Glycerol 3-phosphate; Hydrogen Ion; Isododecanoyl-CoA; LysoPA(i-12:0/0:0); NAD; NADH; PG(16:0/16:0); Phosphate; Pyrophosphate; Tridecanoyl-CoA; Water

References
PMID 16678169, PMID 21173190, PMID 22409430, PMID 18238778, PMID 16460752, PMID 24549054, PMID 7772607, PMID 14702039, PMID 17974005